output_orthofinder_from_IAI1 (PaulineGHG/aucomana): pyrimidine deoxyribonucleotides de novo biosynthesis IV
Organism: an organism or community that the file does not name
5 reactions and 7 genes.

- CDP + a reduced thioredoxin => dCDP + an oxidized thioredoxin + H2O in the cytosol. ribonucleoside-diphosphate reductase 2, encoded by (c3229) or (c2777) or (c3228) or (c2776).
- dCDP + ATP => dCTP + ADP in the cytosol. multifunctional nucleoside diphosphate kinase and apyrimidinic endonuclease and 3'-phosphodiesterase, encoded by c3041.
- a 5,10-methylenetetrahydrofolate + dUMP => dTMP + a 7,8-dihydrofolate in the cytosol. thymidylate synthetase, encoded by c3422.
- ATP + dTMP => ADP + dTDP in the cytosol. thymidylate kinase, encoded by c1370.
- dTDP + ATP => dTTP + ADP in the cytosol. multifunctional nucleoside diphosphate kinase and apyrimidinic endonuclease and 3'-phosphodiesterase, encoded by c3041.

Genes: c3229, c2777, c3228, c2776, c3041, c1370, c3422